Threonine and Lysine Metabolism in Novosphingobium aromaticivorans DSM 12444
Subsystem of EMBL GEMs Novosphingobium aromaticivorans DSM 12444, a genome-scale metabolic model of Novosphingobium aromaticivorans DSM 12444. It holds 13 reactions and 19 genes.
The model file names no subsystems; reactions are grouped by the subsystem or pathway that their identifiers have in BiGG, VMH, KEGG or MetaCyc, so a group may be only a fragment of its pathway.

- L-Aspartate + ATP ⇌ 4-Phospho-L-aspartate + ADP in the cytosol. Aspartate kinase (EC 2.7.2.4), encoded by WP_011446941.1.
- L-Aspartate 4-semialdehyde + NADP+ + Phosphate ⇌ 4-Phospho-L-aspartate + H+ + NADPH in the cytosol. Aspartate-semialdehyde dehydrogenase (EC 1.2.1.11), encoded by WP_011445068.1.
- L-Allo-threonine + NADP+ ⇌ L-2-Amino-3-oxobutanoate + H+ + NADPH in the cytosol. L-allo-threonine dehydrogenase (EC 1.1.1.381), encoded by WP_011445461.1 or WP_011446440.1.
- L-Homoserine + NADP+ ⇌ L-Aspartate 4-semialdehyde + H+ + NADPH in the cytosol. Homoserine dehydrogenase (NADPH) (EC 1.1.1.3), encoded by WP_011443682.1.
- L-Aspartate 4-semialdehyde + Pyruvate → 2,3-Dihydrodipicolinate + H+ + 2 H2O in the cytosol. Dihydrodipicolinate synthase, encoded by WP_010890998.1 or WP_011445101.1.
- 2,3-Dihydrodipicolinate + H+ + NADPH → NADP+ + 2,3,4,5-Tetrahydrodipicolinate in the cytosol. Dihydrodipicolinate reductase (NADPH) (EC 1.3.1.26), encoded by WP_011443667.1.
- H2O + Succinyl-CoA + 2,3,4,5-Tetrahydrodipicolinate → CoA + N-Succinyl-2-L-amino-6-oxoheptanedioate in the cytosol. Tetrahydrodipicolinate succinylase (EC 2.3.1.117), encoded by WP_011445485.1 or WP_086000212.1.
- 2-Oxoglutarate + N-Succinyl-LL-2,6-diaminoheptanedioate ⇌ L-Glutamate + N-Succinyl-2-L-amino-6-oxoheptanedioate in the cytosol. Succinyldiaminopimelate transaminase (EC 2.6.1.17), encoded by WP_011446780.1 or WP_011906689.1.
- ATP + L-Homoserine → ADP + H+ + O-Phospho-L-homoserine in the cytosol. Homoserine kinase (EC 2.7.1.39), encoded by WP_011444745.1.
- H2O + O-Phospho-L-homoserine → Phosphate + L-Threonine in the cytosol. Threonine synthase (EC 4.2.3.1), encoded by WP_011444580.1.
- H2O + N-Succinyl-LL-2,6-diaminoheptanedioate → LL-2,6-Diaminoheptanedioate + Succinate in the cytosol. Succinyl-diaminopimelate desuccinylase (EC 3.5.1.18), encoded by WP_011444242.1 or WP_011445320.1.
- LL-2,6-Diaminoheptanedioate ⇌ Meso-2,6-Diaminoheptanedioate in the cytosol. Diaminopimelate epimerase (EC 5.1.1.7), encoded by WP_041550214.1.
- Meso-2,6-Diaminoheptanedioate + H+ → CO2 + L-Lysine in the cytosol. Diaminopimelate decarboxylase (EC 4.1.1.20), encoded by WP_011445980.1 or WP_011446317.1.